AGORA2 Streptococcus pneumoniae GA17484: genome-scale metabolic model of Streptococcus pneumoniae GA17484 (version 2.01)
AGORA2 reconstructs the metabolism of human-associated microbes: drafts from KBase/ModelSEED refined with the DEMETER pipeline (Heinken et al. 2023, PMID 36658342).

The model has 1073 reactions, 928 metabolites and 614 genes. Metabolites by compartment: cytosol 795, extracellular space 133.

Subsystems (reactions, genes):
- Exchange/demand reaction: 147, 110
- Transport, extracellular: 132, 110
- Glycerophospholipid metabolism: 123, 15
- Fatty acid synthesis: 92, 3
- Cell wall biosynthesis: 57, 21
- Nucleotide interconversion: 53, 24
- Glycolysis/gluconeogenesis: 30, 29
- Valine, leucine, and isoleucine metabolism: 22, 12
- Pyrimidine synthesis: 22, 16
- Folate metabolism: 21, 17
- Methionine and cysteine metabolism: 20, 21
- Starch and sucrose metabolism: 19, 7
- Ubiquinone and other terpenoid-quinone biosynthesis: 18, 1
- Peptide metabolism: 18, 2
- Pentose phosphate pathway: 18, 18
- Pyruvate metabolism: 15, 18
- Arginine and proline metabolism: 14, 10
- Aminosugar metabolism: 14, 15
- Glycine, serine, alanine, and threonine metabolism: 12, 9
- Vitamin B12 metabolism: 11, 1
- CoA synthesis: 11, 9
- Purine synthesis: 11, 9
- Phenylalanine metabolism: 11, 12
- NAD metabolism: 11, 9
- Galactose metabolism: 10, 12
- Terpenoid backbone biosynthesis: 9, 1
- Thiamine metabolism: 9, 12
- Lysine metabolism: 8, 8
- Alanine and aspartate metabolism: 8, 9
- Tryptophan metabolism: 8, 11
- Plant polysaccharide degradation: 8, 2
- Purine catabolism: 7, 5
- Heme synthesis: 7, 2
- Pyrimidine catabolism: 7, 6
- Pentose and glucuronate interconversions: 6, 4
- Glutamate metabolism: 6, 5
- Fructose and mannose metabolism: 6, 8
- Glutathione metabolism: 5, 3
- Squalene and cholesterol synthesis: 5, 5
- Vitamin B6 metabolism: 4, 5
- Reactions with no subsystem: 4, 5
- Vitamin B2 metabolism: 4, 4
- Urea cycle: 4, 2
- Tetrahydrobiopterin metabolism: 3, 2
- Cholesterol metabolism: 3, 2
- Hyaluronan metabolism: 3, 0
- Inositol phosphate metabolism: 3, 1
- Propanoate metabolism: 3, 4
- Tyrosine metabolism: 3, 4
- Butanoate metabolism: 2, 5
- Fatty acid oxidation: 2, 3
- Nucleotide salvage pathway: 2, 3
- Drug metabolism: 2, 2
- Citric acid cycle: 2, 0
- tRNA Charging: 2, 1
- ROS detoxification: 2, 2
- Benzoate degradation: 1, 1
- Ascorbate and aldarate metabolism: 1, 1
- Beta-alanine metabolism: 1, 0
- Biotin metabolism: 1, 3
- Lipopolysaccharide biosynthesis: 1, 1
- Miscellaneous: 1, 1
- Biosynthesis of siderophore group nonribosomal peptides: 1, 1
- Glyoxylate and dicarboxylate metabolism: 1, 1
- Oxidative phosphorylation: 1, 1
- Lipoate metabolism: 1, 1
- Others: 1, 2
- Sulfur metabolism: 1, 2
- Methane metabolism: 1, 0
- Unassigned: 1, 2